phaselate biosynthesis in Arabidopsis thaliana
Subsystem of ARA (lmarmiesse/TIMViz), a genome-scale metabolic model of Arabidopsis thaliana. It holds 5 reactions and 20 genes.

- CoA + 4-coumarate + ATP => diphosphate + AMP + 4-coumaroyl-CoA in the cytosol. 4-COUMARATE--COA-LIGASE-RXN (EC 6.2.1.12), encoded by GQT-2318 or GQT-1620 or GQT-1621 or ACOS5 [AT1G62940] or 4CL5 [AT3G21230] or 4CL2 [AT3G21240] or 4CL3 [AT1G65060] or 4CL1 [AT1G51680] or GQT-2318 or GQT-1620 or GQT-1621 or ACOS5 [AT1G62940] or 4CL5 [AT3G21230] or 4CL2 [AT3G21240] or 4CL3 [AT1G65060] or 4CL1 [AT1G51680] or GQT-2318 or GQT-1620 or GQT-1621 or ACOS5 [AT1G62940] or 4CL5 [AT3G21230] or 4CL2 [AT3G21240] or 4CL3 [AT1G65060] or 4CL1 [AT1G51680] or GQT-2318 or GQT-1620 or GQT-1621 or ACOS5 [AT1G62940] or 4CL5 [AT3G21230] or 4CL2 [AT3G21240] or 4CL3 [AT1G65060] or 4CL1 [AT1G51680] or GQT-2318 or GQT-1620 or GQT-1621 or ACOS5 [AT1G62940] or 4CL5 [AT3G21230] or 4CL2 [AT3G21240] or 4CL3 [AT1G65060] or 4CL1 [AT1G51680] or GQT-2318 or GQT-1620 or GQT-1621 or ACOS5 [AT1G62940] or 4CL5 [AT3G21230] or 4CL2 [AT3G21240] or 4CL3 [AT1G65060] or 4CL1 [AT1G51680].
- shikimate + 4-coumaroyl-CoA => CoA + 4-coumaroylshikimate in the cytosol. 2.3.1.133-RXN, encoded by AT5G57840 or AT3G50300 or AT3G50270 or AT5G07870 or AT5G67150 or AT5G01210 or PEL3 [AT5G23940] or EPS1 [AT5G67160] or HCT [AT5G48930] or AT5G57840 or AT3G50300 or AT3G50270 or AT5G07870 or AT5G67150 or AT5G01210 or PEL3 [AT5G23940] or EPS1 [AT5G67160] or HCT [AT5G48930] or AT5G57840 or AT3G50300 or AT3G50270 or AT5G07870 or AT5G67150 or AT5G01210 or PEL3 [AT5G23940] or EPS1 [AT5G67160] or HCT [AT5G48930] or AT5G57840 or AT3G50300 or AT3G50270 or AT5G07870 or AT5G67150 or AT5G01210 or PEL3 [AT5G23940] or EPS1 [AT5G67160] or HCT [AT5G48930] or AT5G57840 or AT3G50300 or AT3G50270 or AT5G07870 or AT5G67150 or AT5G01210 or PEL3 [AT5G23940] or EPS1 [AT5G67160] or HCT [AT5G48930].
- H+ + oxygen + NADPH + 4-coumaroylshikimate => H2O + caffeoylshikimate + NADP+ in the cytosol. RXN-2581 (EC 1.14.13.36), encoded by CYP78A7 [AT5G09970] or CYP98A3 [AT2G40890] or CYP78A7 [AT5G09970] or CYP98A3 [AT2G40890] or CYP78A7 [AT5G09970] or CYP98A3 [AT2G40890] or CYP78A7 [AT5G09970] or CYP98A3 [AT2G40890] or CYP78A7 [AT5G09970] or CYP98A3 [AT2G40890].
- CoA + caffeoylshikimate => caffeoyl-CoA + shikimate in the cytosol. RXN-2621, encoded by AT5G07870 or AT5G01210 or HCT [AT5G48930] or AT5G07870 or AT5G01210 or HCT [AT5G48930] or AT5G07870 or AT5G01210 or HCT [AT5G48930].
- caffeoyl-CoA + (S)-malate => phaselate + CoA in the cytosol. RXN-10825, encoded by AT2G39980.

Genes: AT2G39980, AT5G57840, AT3G50300, AT3G50270, AT5G07870, AT5G67150, AT5G01210, PEL3, EPS1, HCT, GQT-2318, GQT-1620, GQT-1621, ACOS5, 4CL5, 4CL2, 4CL3, 4CL1, CYP78A7, CYP98A3